Model Exported from COBRA Toolbox (emilpaulitz/PCM): THF biosynthesis
Organism: an organism or community that the file does not name
6 reactions and 6 genes.

- 5,6,7,8-Tetrahydrofolate [cytosol] + THF biosynthesis ex-/import constraint [chloroplast] <=> 5,6,7,8-Tetrahydrofolate [chloroplast]. Tr_THF, no gene assigned. 10.1111/j.1399-3054.2006.00587.x
- Adenosine 5-triphosphate + Glutamate + 2 H+, proton + 5,6,7,8-Tetrahydrofolate <=> Adenosine 5-diphosphate + Orthophosphate + THF-L-glutamate; Tetrahydropteroyldiglutamate; in the chloroplast. Folylpolyglutamate synthase, second glutamate (EC 6.3.2.17), no gene assigned.
- Adenosine 5-triphosphate + Glutamate + THF-L-glutamate; Tetrahydropteroyldiglutamate; <=> Adenosine 5-diphosphate + Orthophosphate + Tetrahydropteroyltri-L-glutamate in the chloroplast. Folylpolyglutamate synthase, third glutamate (EC 6.3.2.17), no gene assigned.
- Glutamine + H+, proton + Chorismate => Glutamate + 4-Amino-4-deoxychorismate in the chloroplast. chorismate:L-glutamine aminotransferase; 2.6.1.85, encoded by ATCol_0_2G33890.
- 4-Amino-4-deoxychorismate => Pyruvate + H+, proton + 4-Aminobenzoate; p-ABA in the chloroplast. 4-amino-4-deoxychorismate pyruvate-lyase; 4.1.3.38, encoded by ((ATCol_0_1G32450 or ATCol_0_5G55140) and At2g29690 and At3g55870 and (ATCol_0_1G32450 or ATCol_0_5G55140)) or ((ATCol_0_1G32450 or ATCol_0_5G55140) and At2g29690 and At3g55870 and (ATCol_0_1G32450 or ATCol_0_5G55140)) or ((ATCol_0_1G32450 or ATCol_0_5G55140) and At2g29690 and At3g55870 and (ATCol_0_1G32450 or ATCol_0_5G55140)) or ((ATCol_0_1G32450 or ATCol_0_5G55140) and At2g29690 and At5g05730 and (ATCol_0_1G32450 or ATCol_0_5G55140)) or ((ATCol_0_1G32450 or ATCol_0_5G55140) and At2g29690 and At5g05730 and (ATCol_0_1G32450 or ATCol_0_5G55140)) or ((ATCol_0_1G32450 or ATCol_0_5G55140) and At2g29690 and At5g05730 and (ATCol_0_1G32450 or ATCol_0_5G55140)).
- 4-Aminobenzoate; p-ABA [chloroplast] => 4-Aminobenzoate; p-ABA [cytosol] + THF biosynthesis ex-/import constraint [chloroplast]. p-ABA transporter, precursor for THF production, no gene assigned. 10.1111/j.1399-3054.2006.00587.x

Genes: ATCol_0_2G33890, ATCol_0_1G32450, ATCol_0_5G55140, At2g29690, At3g55870, At5g05730